Dioxin degradation - Novosphingobium sp. Gsoil 351
KEGG pathway nog00621
Organism: Novosphingobium sp. Gsoil 351 (Prokaryotes > Bacteria > Alphaproteobacteria > Novosphingobium)
The steps and any description are KEGG's general ones. This genome's genes are matched to them by orthology.
Only part of this genome's gene assignments is listed here.
Class: Metabolism > Xenobiotics biodegradation and metabolism

Dioxins and dioxin-like compounds, including PCDDs, PCDFs and PCBs, are persistent organic pollutants (POPs) that are resistant to environmental degradation. However, POPs can be degraded by certain microorganisms with acquisition of a novel set of enzymes, such as biphenyl degradation by Paraburkholderia xenovorans LB400 involving four novel enzymes encoded in operon-like structures. DDT, another POP, and carbazol are also known to be degraded in similar pathways.

## Reactions
  2-Hydroxy-2,4-pentadienoate => 4-Hydroxy-2-oxopentanoate. 2-Hydroxy-2,4-pentadienoate + H2O <=> 4-Hydroxy-2-oxopentanoate (R02601, EC 4.2.1.80). Catalysed by 2-keto-4-pentenoate hydratase: GKE62_05095.
  4-Hydroxy-2-oxopentanoate => Pyruvate + Acetaldehyde. Acetaldehyde + Pyruvate <=> 4-Hydroxy-2-oxopentanoate (R00750, EC 4.1.3.39). Catalysed by 4-hydroxy 2-oxovalerate aldolase: dmpG (GKE62_05085).
  Acetaldehyde => Acetyl-CoA. Acetaldehyde + CoA + NAD+ <=> Acetyl-CoA + NADH + H+ (R00228, EC 1.2.1.10). Catalysed by acetaldehyde dehydrogenase: GKE62_05090.
  2-Hydroxymuconate <=> gamma-Oxalocrotonate (R03966, EC 5.3.2.6). Catalysed by 4-oxalocrotonate tautomerase: GKE62_05075.
  gamma-Oxalocrotonate => 2-Hydroxy-2,4-pentadienoate. gamma-Oxalocrotonate <=> 2-Hydroxy-2,4-pentadienoate + CO2 (R02602, EC 4.1.1.77). Catalysed by 2-oxo-3-hexenedioate decarboxylase: GKE62_05080.
